One subsystem of Path2Models BMID000000142619, a genome-scale metabolic model of Mycobacterium smegmatis JS623: 21 reactions and 12 genes.
The model assigns no subsystems; reactions are grouped by the KEGG pathway of their KEGG reaction, so a group may be only a fragment of its pathway. Arrows are two-way because the pipeline did not curate directions.

1. alpha-D-Glucose 1-phosphate 1,6-phosphomutase, EC 5.4.2.10, 5.4.2.2, 5.4.2.5, 5.4.2.6, 5.4.2.8
   alpha-D-glucose 6-phosphate(2-) ⇌ alpha-D-glucose 1-phosphate(2-)  (intracellular)
   Genes: Mycsm_01732

2. UTP:alpha-D-glucose-1-phosphate uridylyltransferase, EC 2.7.7.9
   H(+) + diphosphate(3-) + UDP-D-glucose(2-) ⇌ H(+) + UTP (3-) + alpha-D-glucose 1-phosphate(2-)  (intracellular)
   Genes: Mycsm_05251

3. UDP-glucose:alpha-D-galactose-1-phosphate uridylyltransferase, EC 2.7.7.12
   alpha-D-galactose 1-phosphate(2-) + UDP-D-glucose(2-) ⇌ alpha-D-glucose 1-phosphate(2-) + UDP-alpha-D-galactose  (intracellular)
   Genes: Mycsm_06345

4. UDP-glucose 4-epimerase, EC 5.1.3.2
   UDP-D-glucose(2-) ⇌ UDP-alpha-D-galactose  (intracellular)
   Genes: Mycsm_00558 or Mycsm_00637 or Mycsm_05952

5. UTP:alpha-D-galactose-1-phosphate uridylyltransferase, EC 2.7.7.10
   H(+) + diphosphate(3-) + UDP-alpha-D-galactose ⇌ H(+) + UTP (3-) + alpha-D-galactose 1-phosphate(2-)  (intracellular)
   Genes: Mycsm_06345

6. ATP:D-galactose 1-phosphotransferase, EC 2.7.1.6
   H(+) + alpha-D-galactose 1-phosphate(2-) + ADP ⇌ ATP + D-galactopyranose  (intracellular)
   Genes: Mycsm_06344

7. R03634, EC 3.2.1.22
   raffinose + D-galactopyranose ⇌ stachyose + H2O  (intracellular)
   Genes: Mycsm_05489

8. R05549, EC 3.2.1.22
   melibiose + D-galactopyranose ⇌ manninotriose + H2O  (intracellular)
   Genes: Mycsm_05489

9. Raffinose galactohydrolase, EC 3.2.1.22
   H2O + raffinose ⇌ sucrose + D-galactopyranose  (intracellular)
   Genes: Mycsm_05489

10. Galactosylglycerol galactohydrolase, EC 3.2.1.22
   H2O + 3-beta-D-galactosyl-sn-glycerol ⇌ alditol + D-galactopyranose  (intracellular)
   Genes: Mycsm_05489

11. Epimelibiose galactohydrolase, EC 3.2.1.22
   H2O + Epimelibiose ⇌ D-mannopyranose + D-galactopyranose  (intracellular)
   Genes: Mycsm_05489

12. Melibiitol galactohydrolase, EC 3.2.1.22
   H2O + 1-O-β-D-glucopyranosyl-D-mannitol ⇌ D-glucitol + D-galactopyranose  (intracellular)
   Genes: Mycsm_05489

13. 3-O-alpha-D-Galactosyl-1D-myo-inositol galactohydrolase, EC 3.2.1.22
   H2O + alpha-D-galactosyl-(1->3)-1D-myo-inositol ⇌ myo-inositol + D-galactopyranose  (intracellular)
   Genes: Mycsm_05489

14. melibiose galactohydrolase, EC 3.2.1.20, 3.2.1.22
   melibiose + H2O ⇌ D-glucopyranose + D-galactopyranose  (intracellular)
   Genes: Mycsm_05489

15. sucrose glucohydrolase, EC 3.2.1.10, 3.2.1.20, 3.2.1.26, 3.2.1.48
   sucrose + H2O ⇌ beta-D-fructofuranose + D-glucopyranose  (intracellular)
   Genes: Mycsm_04286

16. UTP:D-Tagatose 6-phosphate 1-phosphotransferase, EC 2.7.1.11
   2 H(+) + D-tagatose 1,6-bisphosphate + UDP ⇌ UTP (3-) + D-tagatofuranose 6-phosphate(2-)  (intracellular)
   Genes: Mycsm_02231

17. ATP:D-tagatose-6-phosphate 1-phosphotransferase, EC 2.7.1.11, 2.7.1.144, 2.7.1.145, 2.7.1.56
   H(+) + D-tagatose 1,6-bisphosphate + ADP ⇌ ATP + D-tagatofuranose 6-phosphate(2-)  (intracellular)
   Genes: Mycsm_02231

18. CTP:D-Tagatose 6-phosphate 1-phosphotransferase, EC 2.7.1.11
   2 H(+) + D-tagatose 1,6-bisphosphate + CDP ⇌ CTP(3-) + D-tagatofuranose 6-phosphate(2-)  (intracellular)
   Genes: Mycsm_02231

19. ITP:D-Tagatose 6-phosphate 1-phosphotransferase, EC 2.7.1.11
   2 H(+) + D-tagatose 1,6-bisphosphate + IDP ⇌ ITP(3-) + D-tagatofuranose 6-phosphate(2-)  (intracellular)
   Genes: Mycsm_02231

20. ATP:alpha-D-glucose 6-phosphotransferase, EC 2.7.1.1, 2.7.1.2
   H(+) + alpha-D-glucose 6-phosphate(2-) + ADP ⇌ ATP + alpha-D-glucose  (intracellular)
   Genes: Mycsm_00952 or Mycsm_02599

21. alpha-D-Glucose 6-phosphate phosphohydrolase, EC 3.1.3.9
   H2O + alpha-D-glucose 6-phosphate(2-) ⇌ phosphate + alpha-D-glucose  (intracellular)
   Genes: Mycsm_00952 or Mycsm_02599

Subsystem: Galactose metabolism